AGORA2 Escherichia coli KTE46: Fatty acid synthesis
Organism: Escherichia coli KTE46
133 reactions and 14 genes.

- 10-methyl-trans-undec-2-enoyl-ACP + H+ + NADH → 10-methyl-undecanoyl-ACP + NAD+ in the cytosol. 10-methyl-trans-undec-2-enoyl-ACPNAD+ oxidoreductase (A-specific) (EC 1.3.1.9), encoded by A1S1_RS16440. MetaNetX MNXR27722.
- 10-methyl-undecanoyl-ACP + H+ + Malonyl-[acyl-carrier protein] → 12-methyl-3-oxo-tridecanoyl-ACP + acyl carrier protein + CO2 in the cytosol. 10-methyl-undecanoyl-ACPmalonyl-[acyl-carrier-protein] C-acyltransferase (decarboxylating) (EC 2.3.1.41), encoded by A1S1_RS17640 and A1S1_RS17620. MetaNetX MNXR47572.
- 12-methyl-3-oxo-tridecanoyl-ACP + H+ + NADPH ⇌ 12-methyl-3-hydroxy-tridecanoyl-ACP + NADP+ in the cytosol. 12-methyl-3-oxo-tridecanoyl-ACPNADP+ oxidoreductase (EC 1.1.1.100), encoded by A1S1_RS17630 or A1S1_RS01855 or A1S1_RS13355. MetaNetX MNXR27700.
- acyl carrier protein + CO2 + H2O + Myristoyl-ACP (n-C14:0ACP) + 2 NADP+ → Dodecanoyl-ACP (n-C12:0ACP) + 3 H+ + Malonyl-[acyl-carrier protein] + 2 NADPH in the cytosol. Fatty-acyl-ACP synthase (n-C14:0ACP), reversed, no gene assigned. MetaNetX MNXR55397.
- Dodecanoyl-ACP (n-C12:0ACP) + H+ + Malonyl-[acyl-carrier protein] → 3-Oxotetradecanoyl-[acyl-carrier protein] + acyl carrier protein + CO2 in the cytosol. 3-oxoacyl-[acyl-carrier-protein] synthase (n-C14:0) (EC 2.3.1.41), encoded by (A1S1_RS17620 and A1S1_RS17640) or A1S1_RS11670. MetaNetX MNXR81382.
- 3-Oxotetradecanoyl-[acyl-carrier protein] + H+ + NADPH ⇌ (R)-3-Hydroxytetradecanoyl-[acyl-carrier protein] + NADP+ in the cytosol. 3-oxoacyl-[acyl-carrier-protein] reductase (n-C14:0) (EC 1.1.1.100), encoded by A1S1_RS01855 or A1S1_RS13355 or A1S1_RS17630. MetaNetX MNXR68185.
- (R)-3-Hydroxytetradecanoyl-[acyl-carrier protein] → H2O + trans-Tetradec-2-enoyl-[acyl-carrier protein] in the cytosol. 3-hydroxyacyl-[acyl-carrier-protein] dehydratase (n-C14:0) (EC 4.2.1.59), no gene assigned. MetaNetX MNXR68170.
- H+ + NADH + trans-Tetradec-2-enoyl-[acyl-carrier protein] → Myristoyl-ACP (n-C14:0ACP) + NAD+ in the cytosol. enoyl-[acyl-carrier-protein] reductase (NADH) (n-C14:0) (EC 1.3.1.9), encoded by A1S1_RS16440. MetaNetX MNXR68773.
- H+ + Malonyl-[acyl-carrier protein] + Myristoyl-ACP (n-C14:0ACP) → 3-Oxohexadecanoyl-[acyl-carrier protein] + acyl carrier protein + CO2 in the cytosol. 3-oxoacyl-[acyl-carrier-protein] synthase (n-C16:0) (EC 2.3.1.41), encoded by (A1S1_RS17640 and A1S1_RS17620) or A1S1_RS11670. MetaNetX MNXR81383.
- 3-Oxohexadecanoyl-[acyl-carrier protein] + H+ + NADPH ⇌ R-3-hydroxypalmitoyl-[acyl-carrier protein] + NADP+ in the cytosol. 3-oxoacyl-[acyl-carrier-protein] reductase (n-C16:0) (EC 1.1.1.100), encoded by A1S1_RS01855 or A1S1_RS13355 or A1S1_RS17630. MetaNetX MNXR68186.
- R-3-hydroxypalmitoyl-[acyl-carrier protein] → H2O + trans-Hexadec-2-enoyl-[acyl-carrier protein] in the cytosol. 3-hydroxyacyl-[acyl-carrier-protein] dehydratase (n-C16:0) (EC 4.2.1.59), no gene assigned. MetaNetX MNXR68172.
- H+ + NADH + trans-Hexadec-2-enoyl-[acyl-carrier protein] → NAD+ + Palmitoyl-ACP (n-C16:0ACP) in the cytosol. enoyl-[acyl-carrier-protein] reductase (NADH) (n-C16:0) (EC 1.3.1.9), encoded by A1S1_RS16440. MetaNetX MNXR74372.
- H+ + Malonyl-[acyl-carrier protein] + Palmitoyl-ACP (n-C16:0ACP) → 3-Oxooctadecanoyl-[acyl-carrier protein] + acyl carrier protein + CO2 in the cytosol. 3-oxoacyl-[acyl-carrier-protein] synthase (n-C18:0) (EC 2.3.1.41), encoded by A1S1_RS17640 and A1S1_RS17620. MetaNetX MNXR79893.
- 3-Oxooctadecanoyl-[acyl-carrier protein] + H+ + NADPH ⇌ (R)-3-Hydroxyoctadecanoyl-[acyl-carrier protein] + NADP+ in the cytosol. 3-oxoacyl-[acyl-carrier-protein] reductase (n-C18:0) (EC 1.1.1.100), encoded by A1S1_RS13355 or A1S1_RS01855 or A1S1_RS17630. MetaNetX MNXR27735.
- (R)-3-Hydroxyoctadecanoyl-[acyl-carrier protein] → H2O + trans-octadec-2-enoyl-[acyl-carrier protein] in the cytosol. 3-hydroxyacyl-[acyl-carrier-protein] dehydratase (n-C18:0) (EC 4.2.1.59), no gene assigned. MetaNetX MNXR27736.
- H+ + NADH + trans-octadec-2-enoyl-[acyl-carrier protein] → NAD+ + Octadecanoyl-ACP (n-C18:0ACP) in the cytosol. enoyl-[acyl-carrier-protein] reductase (NADH) (n-C18:0) (EC 1.3.1.9), encoded by A1S1_RS16440. MetaNetX MNXR27738.
- H+ + Malonyl-[acyl-carrier protein] + Octanoyl-ACP (n-C8:0ACP) → 3-Oxodecanoyl-[acyl-carrier protein] + acyl carrier protein + CO2 in the cytosol. 3-oxoacyl-[acyl-carrier-protein] synthase (n-C10:0) (EC 2.3.1.41), encoded by (A1S1_RS17620 and A1S1_RS17640) or A1S1_RS11670. MetaNetX MNXR81380.
- 3-Oxodecanoyl-[acyl-carrier protein] + H+ + NADPH ⇌ (R)-3-Hydroxydecanoyl-[acyl-carrier protein] + NADP+ in the cytosol. 3-oxoacyl-[acyl-carrier-protein] reductase (n-C10:0) (EC 1.1.1.100), encoded by A1S1_RS01855 or A1S1_RS13355 or A1S1_RS17630. MetaNetX MNXR68183.
- (R)-3-Hydroxydecanoyl-[acyl-carrier protein] → H2O + trans-Dec-2-enoyl-[acyl-carrier protein] in the cytosol. 3-hydroxyacyl-[acyl-carrier-protein] dehydratase (n-C10:0) (EC 4.2.1.59), no gene assigned. MetaNetX MNXR68167.
- H+ + NADH + trans-Dec-2-enoyl-[acyl-carrier protein] → Decanoyl-ACP (n-C10:0ACP) + NAD+ in the cytosol. enoyl-[acyl-carrier-protein] reductase (NADH) (n-C10:0) (EC 1.3.1.9), encoded by A1S1_RS16440. MetaNetX MNXR68768.
- Decanoyl-ACP (n-C10:0ACP) + H+ + Malonyl-[acyl-carrier protein] → 3-Oxododecanoyl-[acyl-carrier protein] + acyl carrier protein + CO2 in the cytosol. 3-oxoacyl-[acyl-carrier-protein] synthase (n-C12:0) (EC 2.3.1.41), encoded by (A1S1_RS17620 and A1S1_RS17640) or A1S1_RS11670. MetaNetX MNXR81381.
- 3-Oxododecanoyl-[acyl-carrier protein] + H+ + NADPH ⇌ (R)-3-Hydroxydodecanoyl-[acyl-carrier protein] + NADP+ in the cytosol. 3-oxoacyl-[acyl-carrier-protein] reductase (n-C12:0) (EC 1.1.1.100), encoded by A1S1_RS17630 or A1S1_RS01855 or A1S1_RS13355. MetaNetX MNXR68184.
- (R)-3-Hydroxydodecanoyl-[acyl-carrier protein] → H2O + trans-Dodec-2-enoyl-[acyl-carrier protein] in the cytosol. 3-hydroxyacyl-[acyl-carrier-protein] dehydratase (n-C12:0) (EC 4.2.1.59), no gene assigned. MetaNetX MNXR68168.
- H+ + NADH + trans-Dodec-2-enoyl-[acyl-carrier protein] → Dodecanoyl-ACP (n-C12:0ACP) + NAD+ in the cytosol. enoyl-[acyl-carrier-protein] reductase (NADH) (n-C12:0) (EC 1.3.1.9), encoded by A1S1_RS16440. MetaNetX MNXR68770.
- 10-methyl-dodecanoyl-ACP + H+ + Malonyl-[acyl-carrier protein] → 12-methyl-3-oxo-tetra-decanoyl-ACP + acyl carrier protein + CO2 in the cytosol. 10-methyl-dodecanoyl-ACPmalonyl-[acyl-carrier-protein] C-acyltransferase (decarboxylating) (EC 2.3.1.41), encoded by A1S1_RS17620 and A1S1_RS17640. MetaNetX MNXR47558.
- 12-methyl-3-oxo-tetra-decanoyl-ACP + H+ + NADPH ⇌ 12-methyl-3-hydroxy-tetra-decanoyl-ACP + NADP+ in the cytosol. 12-methyl-3-oxo-tetra-decanoyl-ACPNADP+ oxidoreductase (EC 1.1.1.100), encoded by A1S1_RS17630 or A1S1_RS01855 or A1S1_RS13355. MetaNetX MNXR27650.
- 12-methyl-3-hydroxy-tetra-decanoyl-ACP → 12-methyl-trans-tetra-dec-2-enoyl-ACP + H2O in the cytosol. 12-methyl-3-hydroxy-tetra-decanoyl-ACP hydro-lyase (EC 4.2.1.59), no gene assigned. MetaNetX MNXR27651.
- 12-methyl-trans-tetra-dec-2-enoyl-ACP + H+ + NADH → 12-methyl-tetra-decanoyl-ACP + NAD+ in the cytosol. 12-methyl-trans-tetra-dec-2-enoyl-ACPNAD+ oxidoreductase (A-specific) (EC 1.3.1.9), encoded by A1S1_RS16440. MetaNetX MNXR27711.
- 12-methyl-tetra-decanoyl-ACP + H+ + Malonyl-[acyl-carrier protein] → 14-methyl-3-oxo-hexa-decanoyl-ACP + acyl carrier protein + CO2 in the cytosol. 12-methyl-tetra-decanoyl-ACPmalonyl-[acyl-carrier-protein] C-acyltransferase (decarboxylating) (EC 2.3.1.41), encoded by A1S1_RS17620 and A1S1_RS17640. MetaNetX MNXR47559.
- 14-methyl-3-oxo-hexa-decanoyl-ACP + H+ + NADPH ⇌ 14-methyl-3-hydroxy-hexa-decanoyl-ACP + NADP+ in the cytosol. 14-methyl-3-oxo-hexa-decanoyl-ACPNADP+ oxidoreductase (EC 1.1.1.100), encoded by A1S1_RS01855 or A1S1_RS13355 or A1S1_RS17630. MetaNetX MNXR27654.
- 14-methyl-3-hydroxy-hexa-decanoyl-ACP → 14-methyl-trans-hexa-dec-2-enoyl-ACP + H2O in the cytosol. 14-methyl-3-hydroxy-hexa-decanoyl-ACP hydro-lyase (EC 4.2.1.59), no gene assigned. MetaNetX MNXR27655.
- 14-methyl-trans-hexa-dec-2-enoyl-ACP + H+ + NADH → 14-methyl-hexa-decanoyl-ACP + NAD+ in the cytosol. 14-methyl-trans-hexa-dec-2-enoyl-ACPNAD+ oxidoreductase (A-specific) (EC 1.3.1.9), encoded by A1S1_RS16440. MetaNetX MNXR27712.
- 11-methyl-dodecanoyl-ACP + H+ + Malonyl-[acyl-carrier protein] → 13-methyl-3-oxo-tetra-decanoyl-ACP + acyl carrier protein + CO2 in the cytosol. 11-methyl-dodecanoyl-ACPmalonyl-[acyl-carrier-protein] C-acyltransferase (decarboxylating) (EC 2.3.1.41), encoded by A1S1_RS17620 and A1S1_RS17640. MetaNetX MNXR47565.
- 13-methyl-3-oxo-tetra-decanoyl-ACP + H+ + NADPH ⇌ 13-methyl-3-hydroxy-tetra-decanoyl-ACP + NADP+ in the cytosol. 13-methyl-3-oxo-tetra-decanoyl-ACPNADP+ oxidoreductase (EC 1.1.1.100), encoded by A1S1_RS01855 or A1S1_RS13355 or A1S1_RS17630. MetaNetX MNXR27675.
- 13-methyl-3-hydroxy-tetra-decanoyl-ACP → 13-methyl-trans-tetra-dec-2-enoyl-ACP + H2O in the cytosol. 13-methyl-3-hydroxy-tetra-decanoyl-ACP hydro-lyase (EC 4.2.1.59), no gene assigned. MetaNetX MNXR27676.
- 13-methyl-trans-tetra-dec-2-enoyl-ACP + H+ + NADH → 13-methyl-tetra-decanoyl-ACP + NAD+ in the cytosol. 13-methyl-trans-tetra-dec-2-enoyl-ACPNAD+ oxidoreductase (A-specific) (EC 1.3.1.9), encoded by A1S1_RS16440. MetaNetX MNXR27717.
- 13-methyl-tetra-decanoyl-ACP + H+ + Malonyl-[acyl-carrier protein] → 15-methyl-3-oxo-hexa-decanoyl-ACP + acyl carrier protein + CO2 in the cytosol. 13-methyl-tetra-decanoyl-ACPmalonyl-[acyl-carrier-protein] C-acyltransferase (decarboxylating) (EC 2.3.1.41), encoded by A1S1_RS17640 and A1S1_RS17620. MetaNetX MNXR47566.
- 15-methyl-3-oxo-hexa-decanoyl-ACP + H+ + NADPH ⇌ 15-methyl-3-hydroxy-hexa-decanoyl-ACP + NADP+ in the cytosol. 15-methyl-3-oxo-hexa-decanoyl-ACPNADP+ oxidoreductase (EC 1.1.1.100), encoded by A1S1_RS17630 or A1S1_RS01855 or A1S1_RS13355. MetaNetX MNXR27679.
- 15-methyl-3-hydroxy-hexa-decanoyl-ACP → 15-methyl-trans-hexa-dec-2-enoyl-ACP + H2O in the cytosol. 15-methyl-3-hydroxy-hexa-decanoyl-ACP hydro-lyase (EC 4.2.1.59), no gene assigned. MetaNetX MNXR27680.
- 15-methyl-trans-hexa-dec-2-enoyl-ACP + H+ + NADH → 15-methyl-hexa-decanoyl-ACP + NAD+ in the cytosol. 15-methyl-trans-hexa-dec-2-enoyl-ACPNAD+ oxidoreductase (A-specific) (EC 1.3.1.9), encoded by A1S1_RS16440. MetaNetX MNXR27718.
- 12-methyl-tridecanoyl-ACP + H+ + Malonyl-[acyl-carrier protein] → 14-methyl-3-oxo-pentadecanoyl-ACP + acyl carrier protein + CO2 in the cytosol. 12-methyl-tridecanoyl-ACPmalonyl-[acyl-carrier-protein] C-acyltransferase (decarboxylating) (EC 2.3.1.41), encoded by A1S1_RS17620 and A1S1_RS17640. MetaNetX MNXR47573.
- 14-methyl-3-oxo-pentadecanoyl-ACP + H+ + NADPH ⇌ 14-methyl-3-hydroxy-pentadecanoyl-ACP + NADP+ in the cytosol. 14-methyl-3-oxo-pentadecanoyl-ACPNADP+ oxidoreductase (EC 1.1.1.100), encoded by A1S1_RS13355 or A1S1_RS01855 or A1S1_RS17630. MetaNetX MNXR27704.
- 2-methylpropionyl-ACP,isobutyryl-ACP + H+ + Malonyl-[acyl-carrier protein] → 4-methyl-3-oxo-pentanoyl-ACP + acyl carrier protein + CO2 in the cytosol. 2-methylpropionyl-ACPmalonyl-[acyl-carrier-protein] C-acyltransferase (decarboxylating) (EC 2.3.1.41), encoded by A1S1_RS17640 and A1S1_RS17620. MetaNetX MNXR47568.
- 4-methyl-3-oxo-pentanoyl-ACP + H+ + NADPH ⇌ 4-methyl-3-hydroxy-pentanoyl-ACP + NADP+ in the cytosol. 4-methyl-3-oxo-pentanoyl-ACPNADP+ oxidoreductase (EC 1.1.1.100), encoded by A1S1_RS01855 or A1S1_RS13355 or A1S1_RS17630. MetaNetX MNXR27684.
- 3-methylbutanoyl-ACP,isovaleryl-ACP + H+ + Malonyl-[acyl-carrier protein] → 5-methyl-3-oxo-hexanoyl-ACP + acyl carrier protein + CO2 in the cytosol. 3-methylbutanoyl-ACPmalonyl-[acyl-carrier-protein] C-acyltransferase (decarboxylating) (EC 2.3.1.41), encoded by A1S1_RS17640 and A1S1_RS17620. MetaNetX MNXR47561.
- 5-methyl-3-oxo-hexanoyl-ACP + H+ + NADPH ⇌ 5-methyl-3-hydroxy-hexanoyl-ACP + NADP+ in the cytosol. 5-methyl-3-oxo-hexanoyl-ACPNADP+ oxidoreductase (EC 1.1.1.100), encoded by A1S1_RS01855 or A1S1_RS13355 or A1S1_RS17630. MetaNetX MNXR27659.
- 5-methyl-3-hydroxy-hexanoyl-ACP → 5-methyl-trans-hex-2-enoyl-ACP + H2O in the cytosol. 5-methyl-3-hydroxy-hexanoyl-ACP hydro-lyase (EC 4.2.1.59), no gene assigned. MetaNetX MNXR27660.
- 5-methyl-trans-hex-2-enoyl-ACP + H+ + NADH → 5-methyl-hexanoyl-ACP + NAD+ in the cytosol. 5-methyl-trans-hex-2-enoyl-ACPNAD+ oxidoreductase (A-specific) (EC 1.3.1.9), encoded by A1S1_RS16440. MetaNetX MNXR27713.
- 5-methyl-hexanoyl-ACP + H+ + Malonyl-[acyl-carrier protein] → 7-methyl-3-oxo-octanoyl-ACP + acyl carrier protein + CO2 in the cytosol. 5-methyl-hexanoyl-ACPmalonyl-[acyl-carrier-protein] C-acyltransferase (decarboxylating) (EC 2.3.1.41), encoded by A1S1_RS17640 and A1S1_RS17620. MetaNetX MNXR47562.
- 7-methyl-3-oxo-octanoyl-ACP + H+ + NADPH ⇌ 7-methyl-3-hydroxy-octanoyl-ACP + NADP+ in the cytosol. 7-methyl-3-oxo-octanoyl-ACPNADP+ oxidoreductase (EC 1.1.1.100), encoded by A1S1_RS17630 or A1S1_RS13355 or A1S1_RS01855. MetaNetX MNXR27663.
- 7-methyl-3-hydroxy-octanoyl-ACP → 7-methyl-trans-oct-2-enoyl-ACP + H2O in the cytosol. 7-methyl-3-hydroxy-octanoyl-ACP hydro-lyase (EC 4.2.1.59), no gene assigned. MetaNetX MNXR27664.
- 7-methyl-trans-oct-2-enoyl-ACP + H+ + NADH → 7-methyl-octanoyl-ACP + NAD+ in the cytosol. 7-methyl-trans-oct-2-enoyl-ACPNAD+ oxidoreductase (A-specific) (EC 1.3.1.9), encoded by A1S1_RS16440. MetaNetX MNXR27714.
- 7-methyl-octanoyl-ACP + H+ + Malonyl-[acyl-carrier protein] → 9-methyl-3-oxo-decanoyl-ACP + acyl carrier protein + CO2 in the cytosol. 7-methyl-octanoyl-ACPmalonyl-[acyl-carrier-protein] C-acyltransferase (decarboxylating) (EC 2.3.1.41), encoded by A1S1_RS17620 and A1S1_RS17640. MetaNetX MNXR47563.
- 9-methyl-3-oxo-decanoyl-ACP + H+ + NADPH ⇌ 9-methyl-3-hydroxy-decanoyl-ACP + NADP+ in the cytosol. 9-methyl-3-oxo-decanoyl-ACPNADP+ oxidoreductase (EC 1.1.1.100), encoded by A1S1_RS17630 or A1S1_RS13355 or A1S1_RS01855. MetaNetX MNXR27667.
- 9-methyl-3-hydroxy-decanoyl-ACP → 9-methyl-trans-dec-2-enoyl-ACP + H2O in the cytosol. 9-methyl-3-hydroxy-decanoyl-ACP hydro-lyase (EC 4.2.1.59), no gene assigned. MetaNetX MNXR27668.
- 9-methyl-trans-dec-2-enoyl-ACP + H+ + NADH → 9-methyl-decanoyl-ACP + NAD+ in the cytosol. 9-methyl-trans-dec-2-enoyl-ACPNAD+ oxidoreductase (A-specific) (EC 1.3.1.9), encoded by A1S1_RS16440. MetaNetX MNXR27715.
- 9-methyl-decanoyl-ACP + H+ + Malonyl-[acyl-carrier protein] → 11-methyl-3-oxo-dodecanoyl-ACP + acyl carrier protein + CO2 in the cytosol. 9-methyl-decanoyl-ACPmalonyl-[acyl-carrier-protein] C-acyltransferase (decarboxylating) (EC 2.3.1.41), encoded by A1S1_RS17620 and A1S1_RS17640. MetaNetX MNXR47564.
- 11-methyl-3-oxo-dodecanoyl-ACP + H+ + NADPH ⇌ 11-methyl-3-hydroxy-dodecanoyl-ACP + NADP+ in the cytosol. 11-methyl-3-oxo-dodecanoyl-ACPNADP+ oxidoreductase (EC 1.1.1.100), encoded by A1S1_RS01855 or A1S1_RS13355 or A1S1_RS17630. MetaNetX MNXR27671.
- 11-methyl-3-hydroxy-dodecanoyl-ACP → 11-methyl-trans-dodec-2-enoyl-ACP + H2O in the cytosol. 11-methyl-3-hydroxy-dodecanoyl-ACP hydro-lyase (EC 4.2.1.59), no gene assigned. MetaNetX MNXR27672.
- 11-methyl-trans-dodec-2-enoyl-ACP + H+ + NADH → 11-methyl-dodecanoyl-ACP + NAD+ in the cytosol. 11-methyl-trans-dodec-2-enoyl-ACPNAD+ oxidoreductase (A-specific) (EC 1.3.1.9), encoded by A1S1_RS16440. MetaNetX MNXR27716.
- 2-methylbutanoyl-ACP,2-methylbutyryl-ACP + H+ + Malonyl-[acyl-carrier protein] → 4-methyl-3-oxo-hexanoyl-ACP + acyl carrier protein + CO2 in the cytosol. 4-methyl-3-oxo-hexanoyl-ACPmalonyl-[acyl-carrier-protein] C-acyltransferase (decarboxylating) (EC 2.3.1.41), encoded by A1S1_RS17640 and A1S1_RS17620. MetaNetX MNXR47554.
- 4-methyl-3-oxo-hexanoyl-ACP + H+ + NADPH ⇌ 4-methyl-3-hydroxy-hexanoyl-ACP + NADP+ in the cytosol. 4-methyl-3-oxo-hexanoyl-ACPNADP+ oxidoreductase (EC 1.1.1.100), encoded by A1S1_RS17630 or A1S1_RS01855 or A1S1_RS13355. MetaNetX MNXR27634.
- 4-methyl-3-hydroxy-hexanoyl-ACP → 4-methyl-trans-hex-2-enoyl-ACP + H2O in the cytosol. 4-methyl-3-hydroxy-hexanoyl-ACP hydro-lyase (EC 4.2.1.59), no gene assigned. MetaNetX MNXR27635.
- 4-methyl-trans-hex-2-enoyl-ACP + H+ + NADH → 4-methyl-hexanoyl-ACP + NAD+ in the cytosol. 4-methyl-trans-hex-2-enoyl-ACPNAD+ oxidoreductase (A-specific) (EC 1.3.1.9), encoded by A1S1_RS16440. MetaNetX MNXR27707.
- 4-methyl-hexanoyl-ACP + H+ + Malonyl-[acyl-carrier protein] → 6-methyl-3-oxo-octanoyl-ACP + acyl carrier protein + CO2 in the cytosol. 4-methyl-hexanoyl-ACPmalonyl-[acyl-carrier-protein] C-acyltransferase (decarboxylating) (EC 2.3.1.41), encoded by A1S1_RS17620 and A1S1_RS17640. MetaNetX MNXR47555.
- 6-methyl-3-oxo-octanoyl-ACP + H+ + NADPH ⇌ 6-methyl-3-hydroxy-octanoyl-ACP + NADP+ in the cytosol. 6-methyl-3-oxo-octanoyl-ACPNADP+ oxidoreductase (EC 1.1.1.100), encoded by A1S1_RS17630 or A1S1_RS13355 or A1S1_RS01855. MetaNetX MNXR27638.
- 6-methyl-3-hydroxy-octanoyl-ACP → 6-methyl-trans-oct-2-enoyl-ACP + H2O in the cytosol. 6-methyl-3-hydroxy-octanoyl-ACP hydro-lyase (EC 4.2.1.59), no gene assigned. MetaNetX MNXR27639.
- 6-methyl-trans-oct-2-enoyl-ACP + H+ + NADH → 6-methyl-octanoyl-ACP + NAD+ in the cytosol. 6-methyl-trans-oct-2-enoyl-ACPNAD+ oxidoreductase (A-specific) (EC 1.3.1.9), encoded by A1S1_RS16440. MetaNetX MNXR27708.
- 6-methyl-octanoyl-ACP + H+ + Malonyl-[acyl-carrier protein] → 8-methyl-3-oxo-decanoyl-ACP + acyl carrier protein + CO2 in the cytosol. 6-methyl-octanoyl-ACPmalonyl-[acyl-carrier-protein] C-acyltransferase (decarboxylating) (EC 2.3.1.41), encoded by A1S1_RS17620 and A1S1_RS17640. MetaNetX MNXR47556.
- 8-methyl-3-oxo-decanoyl-ACP + H+ + NADPH ⇌ 8-methyl-3-hydroxy-decanoyl-ACP + NADP+ in the cytosol. 8-methyl-3-oxo-decanoyl-ACPNADP+ oxidoreductase (EC 1.1.1.100), encoded by A1S1_RS17630 or A1S1_RS01855 or A1S1_RS13355. MetaNetX MNXR27642.
- 8-methyl-3-hydroxy-decanoyl-ACP → 8-methyl-trans-dec-2-enoyl-ACP + H2O in the cytosol. 8-methyl-3-hydroxy-decanoyl-ACP hydro-lyase (EC 4.2.1.59), no gene assigned. MetaNetX MNXR27643.
- 8-methyl-trans-dec-2-enoyl-ACP + H+ + NADH → 8-methyl-decanoyl-ACP + NAD+ in the cytosol. 8-methyl-trans-dec-2-enoyl-ACPNAD+ oxidoreductase (A-specific) (EC 1.3.1.9), encoded by A1S1_RS16440. MetaNetX MNXR27709.
- 8-methyl-decanoyl-ACP + H+ + Malonyl-[acyl-carrier protein] → 10-methyl-3-oxo-dodecanoyl-ACP + acyl carrier protein + CO2 in the cytosol. 8-methyl-decanoyl-ACPmalonyl-[acyl-carrier-protein] C-acyltransferase (decarboxylating) (EC 2.3.1.41), encoded by A1S1_RS17620 and A1S1_RS17640. MetaNetX MNXR47557.
- 10-methyl-3-oxo-dodecanoyl-ACP + H+ + NADPH ⇌ 10-methyl-3-hydroxy-dodecanoyl-ACP + NADP+ in the cytosol. 10-methyl-3-oxo-dodecanoyl-ACPNADP+ oxidoreductase (EC 1.1.1.100), encoded by A1S1_RS17630 or A1S1_RS01855 or A1S1_RS13355. MetaNetX MNXR27646.
- 10-methyl-3-hydroxy-dodecanoyl-ACP → 10-methyl-trans-dodec-2-enoyl-ACP + H2O in the cytosol. 10-methyl-3-hydroxy-dodecanoyl-ACP hydro-lyase (EC 4.2.1.59), no gene assigned. MetaNetX MNXR27647.
- 10-methyl-trans-dodec-2-enoyl-ACP + H+ + NADH → 10-methyl-dodecanoyl-ACP + NAD+ in the cytosol. 10-methyl-trans-dodec-2-enoyl-ACPNAD+ oxidoreductase (A-specific) (EC 1.3.1.9), encoded by A1S1_RS16440. MetaNetX MNXR27710.
- 4-methyl-pentanoyl-ACP + H+ + Malonyl-[acyl-carrier protein] → 6-methyl-3-oxo-heptanoyl-ACP + acyl carrier protein + CO2 in the cytosol. 4-methyl-pentanoyl-ACPmalonyl-[acyl-carrier-protein] C-acyltransferase (decarboxylating) (EC 2.3.1.41), encoded by A1S1_RS17620 and A1S1_RS17640. MetaNetX MNXR47569.
- 6-methyl-3-oxo-heptanoyl-ACP + H+ + NADPH ⇌ 6-methyl-3-hydroxy-heptanoyl-ACP + NADP+ in the cytosol. 6-methyl-3-oxo-heptanoyl-ACPNADP+ oxidoreductase (EC 1.1.1.100), encoded by A1S1_RS17630 or A1S1_RS13355 or A1S1_RS01855. MetaNetX MNXR27688.
- Butyryl-ACP (n-C4:0ACP) + H+ + Malonyl-[acyl-carrier protein] → 3-Oxohexanoyl-[acyl-carrier protein] + acyl carrier protein + CO2 in the cytosol. 3-oxoacyl-[acyl-carrier-protein] synthase (n-C6:0) (EC 2.3.1.41), encoded by (A1S1_RS17620 and A1S1_RS17640) or A1S1_RS11670. MetaNetX MNXR81385.
- 3-Oxohexanoyl-[acyl-carrier protein] + H+ + NADPH ⇌ (R)-3-Hydroxyhexanoyl-[acyl-carrier protein] + NADP+ in the cytosol. 3-oxoacyl-[acyl-carrier-protein] reductase (n-C6:0) (EC 1.1.1.100), encoded by A1S1_RS17630 or A1S1_RS01855 or A1S1_RS13355. MetaNetX MNXR68190.
- (R)-3-Hydroxyhexanoyl-[acyl-carrier protein] → H2O + trans-Hex-2-enoyl-[acyl-carrier protein] in the cytosol. 3-hydroxyacyl-[acyl-carrier-protein] dehydratase (n-C6:0) (EC 4.2.1.59), no gene assigned. MetaNetX MNXR68177.
- H+ + NADH + trans-Hex-2-enoyl-[acyl-carrier protein] → Hexanoyl-ACP (n-C6:0ACP) + NAD+ in the cytosol. enoyl-[acyl-carrier-protein] reductase (NADH) (n-C6:0) (EC 1.3.1.9), encoded by A1S1_RS16440. MetaNetX MNXR68780.
- H+ + Hexanoyl-ACP (n-C6:0ACP) + Malonyl-[acyl-carrier protein] → 3-Oxooctanoyl-[acyl-carrier protein] + acyl carrier protein + CO2 in the cytosol. 3-oxoacyl-[acyl-carrier-protein] synthase (n-C8:0) (EC 2.3.1.41), encoded by (A1S1_RS17620 and A1S1_RS17640) or A1S1_RS11670. MetaNetX MNXR81386.
- 3-Oxooctanoyl-[acyl-carrier protein] + H+ + NADPH ⇌ (R)-3-Hydroxyoctanoyl-[acyl-carrier protein] + NADP+ in the cytosol. 3-oxoacyl-[acyl-carrier-protein] reductase (n-C8:0) (EC 1.1.1.100), encoded by A1S1_RS17630 or A1S1_RS13355 or A1S1_RS01855. MetaNetX MNXR68191.
- (R)-3-Hydroxyoctanoyl-[acyl-carrier protein] → H2O + trans-Oct-2-enoyl-[acyl-carrier protein] in the cytosol. 3-hydroxyacyl-[acyl-carrier-protein] dehydratase (n-C8:0) (EC 4.2.1.59), no gene assigned. MetaNetX MNXR68178.
- H+ + NADH + trans-Oct-2-enoyl-[acyl-carrier protein] → NAD+ + Octanoyl-ACP (n-C8:0ACP) in the cytosol. enoyl-[acyl-carrier-protein] reductase (NADH) (n-C8:0) (EC 1.3.1.9), encoded by A1S1_RS16440. MetaNetX MNXR68782.
- 6-methyl-heptanoyl-ACP + H+ + Malonyl-[acyl-carrier protein] → 8-methyl-3-oxo-nonanoyl-ACP + acyl carrier protein + CO2 in the cytosol. 6-methyl-heptanoyl-ACPmalonyl-[acyl-carrier-protein] C-acyltransferase (decarboxylating) (EC 2.3.1.41), encoded by A1S1_RS17620 and A1S1_RS17640. MetaNetX MNXR47570.
- 8-methyl-3-oxo-nonanoyl-ACP + H+ + NADPH ⇌ 8-methyl-3-hydroxy-nonanoyl-ACP + NADP+ in the cytosol. 8-methyl-3-oxo-nonanoyl-ACPNADP+ oxidoreductase (EC 1.1.1.100), encoded by A1S1_RS17630 or A1S1_RS13355 or A1S1_RS01855. MetaNetX MNXR27692.
- 8-methyl-nonanoyl-ACP + H+ + Malonyl-[acyl-carrier protein] → 10-methyl-3-oxo-undecanoyl-ACP + acyl carrier protein + CO2 in the cytosol. 8-methyl-nonanoyl-ACPmalonyl-[acyl-carrier-protein] C-acyltransferase (decarboxylating) (EC 2.3.1.41), encoded by A1S1_RS17640 and A1S1_RS17620. MetaNetX MNXR47571.
- 10-methyl-3-oxo-undecanoyl-ACP + H+ + NADPH ⇌ 10-methyl-3-hydroxy-undecanoyl-ACP + NADP+ in the cytosol. 10-methyl-3-oxo-undecanoyl-ACPNADP+ oxidoreductase (EC 1.1.1.100), encoded by A1S1_RS13355 or A1S1_RS01855 or A1S1_RS17630. MetaNetX MNXR27696.
- Acetyl-ACP + H+ + Malonyl-[acyl-carrier protein] → acyl carrier protein + Acetoacetyl-ACP + CO2 in the cytosol. beta-ketoacyl-ACP synthase (EC 2.3.1.41), encoded by (A1S1_RS17620 and A1S1_RS17640) or A1S1_RS11670. MetaNetX MNXR83172.
- Acetoacetyl-ACP + H+ + NADPH ⇌ (3R)-3-Hydroxyacyl-[acyl-carrier protein] + NADP+ in the cytosol. 3-oxoacyl-[acyl-carrier-protein] reductase (n-C4:0) (EC 1.1.1.100), encoded by A1S1_RS13355 or A1S1_RS01855 or A1S1_RS17630. MetaNetX MNXR74285.
- (3R)-3-Hydroxyacyl-[acyl-carrier protein] → But-2-enoyl-[acyl-carrier protein] + H2O in the cytosol. 3-hydroxyacyl-[acyl-carrier-protein] dehydratase (n-C4:0) (EC 4.2.1.59), no gene assigned. MetaNetX MNXR71008.
- But-2-enoyl-[acyl-carrier protein] + H+ + NADH → Butyryl-ACP (n-C4:0ACP) + NAD+ in the cytosol. enoyl-[acyl-carrier-protein] reductase (NADH) (n-C4:0) (EC 1.3.1.9), encoded by A1S1_RS16440.
- 12-methyl-trans-tridec-2-enoyl-ACP + H+ + NADH → 12-methyl-tridecanoyl-ACP + NAD+ in the cytosol. 12-methyl-trans-tridec-2-enoyl-ACPNAD+ oxidoreductase (A-specific) (EC 1.3.1.9), encoded by A1S1_RS16440. MetaNetX MNXR27723.
- 14-methyl-trans-pentadec-2-enoyl-ACP + H+ + NADH → 14-methyl-pentadecanoyl-ACP + NAD+ in the cytosol. 14-methyl-trans-pentadec-2-enoyl-ACPNAD+ oxidoreductase (A-specific) (EC 1.3.1.9), encoded by A1S1_RS16440. MetaNetX MNXR27724.
- 4-methyl-trans-pent-2-enoyl-ACP + H+ + NADH → 4-methyl-pentanoyl-ACP + NAD+ in the cytosol. 4-methyl-trans-pent-2-enoyl-ACPNAD+ oxidoreductase (A-specific) (EC 1.3.1.9), encoded by A1S1_RS16440. MetaNetX MNXR27719.
- 6-methyl-trans-hept-2-enoyl-ACP + H+ + NADH → 6-methyl-heptanoyl-ACP + NAD+ in the cytosol. 6-methyl-trans-hept-2-enoyl-ACPNAD+ oxidoreductase (A-specific) (EC 1.3.1.9), encoded by A1S1_RS16440. MetaNetX MNXR27720.
- 8-methyl-trans-non-2-enoyl-ACP + H+ + NADH → 8-methyl-nonanoyl-ACP + NAD+ in the cytosol. 8-methyl-trans-non-2-enoyl-ACPNAD+ oxidoreductase (A-specific) (EC 1.3.1.9), encoded by A1S1_RS16440. MetaNetX MNXR27721.
- 2-Methylprop-2-enoyl-CoA + H2O → (S)-3-Hydroxyisobutyryl-CoA in the cytosol. 3-hydroxyacyl-CoA dehydratase (3-hydroxyisobutyryl-CoA) (EC 4.2.1.17), encoded by A1S1_RS03775 or A1S1_RS11585. MetaNetX MNXR32870.
- (R)-3-hydroxybutanoyl-CoA(4-) ⇌ crotonoyl-CoA(4-) + H2O in the cytosol. 3-hydroxyacyl-CoA ((R)-3-hydroxybutanoyl-CoA) (EC 4.2.1.55), encoded by A1S1_RS01865. MetaNetX MNXR154.
- (S)-3-hydroxybutanoyl-CoA(4-) ⇌ crotonoyl-CoA(4-) + H2O in the cytosol. 3-hydroxyacyl-CoA dehydratase (3-hydroxybutanoyl-CoA) (EC 4.2.1.17), encoded by A1S1_RS03775 or A1S1_RS11585. MetaNetX MNXR1863.
- 2-methylcrotonoyl-CoA(4-) + H2O ⇌ (2S,3S)-3-hydroxy-2-methylbutanoyl-CoA(4-) in the cytosol. 2-Methylprop-2-enoyl-CoA (2-Methylbut-2-enoyl-CoA) (EC 4.2.1.17), encoded by A1S1_RS11585 or A1S1_RS03775. MetaNetX MNXR1873.
- (2S,3S)-3-hydroxy-2-methylbutanoyl-CoA(4-) + NAD+ ⇌ 2-methylacetoacetyl-CoA(4-) + H+ + NADH in the cytosol. 3-hydroxyacyl-CoA dehydrogenase (2-Methylacetoacetyl-CoA) (EC 1.1.1.35), encoded by ((A1S1_RS11585 or A1S1_RS03775) and unknown gene) or (A1S1_RS11585 or A1S1_RS03775). MetaNetX MNXR2909.
- ATP + CoA + tetradecanoate (n-C14:0) → AMP + Diphosphate + Tetradecanoyl-CoA (n-C14:0CoA) in the cytosol. Fatty-Acid- Coenzyme A Ligase (Tetradecanoate) (EC 6.2.1.3), encoded by WP_032149649.1 or A1S1_RS14480.
- ATP + CoA + Hexadecanoate (n-C16:0) → AMP + Palmitoyl-CoA (n-C16:0CoA) + Diphosphate in the cytosol. C160 Fatty Acid Activation (EC 6.2.1.3), encoded by A1S1_RS14480 or WP_032149649.1.
- ATP + CoA + Hexadecenoate (n-C16:1) ⇌ AMP + Hexadecenoyl-CoA (n-C16:1CoA) + Diphosphate in the cytosol. Fatty-Acid- Coenzyme A Ligase (Hexadecenoate), encoded by A1S1_RS14480 or WP_032149649.1. MetaNetX MNXR99156.
- ATP + CoA + octadecanoate (n-C18:0) → AMP + Diphosphate + Stearoyl-CoA (n-C18:0CoA) in the cytosol. C180 Fatty Acid Activation (EC 6.2.1.3), encoded by A1S1_RS14480 or WP_032149649.1.
- ATP + CoA + octadecenoate (n-C18:1) → AMP + Octadecenoyl-CoA (n-C18:1CoA) + Diphosphate in the cytosol. C181 Fatty Acid Activation (EC 6.2.1.3), encoded by A1S1_RS14480 or WP_032149649.1.
- ATP + CoA + Fatty acid (Anteiso-C15:0) ⇌ fa4coa,Anteiso-C15:0 CoA Anteisopentadecanoyl-CoA + AMP + Diphosphate in the cytosol. fatty-acid--CoA ligase (ANTEISO15) (EC 6.2.1.3), encoded by WP_032149649.1 or A1S1_RS14480. MetaNetX MNXR27602.
- ATP + CoA + Fatty acid (Anteiso-C17:0) ⇌ fa12coa,Anteiso-C17:0 CoA Anteisoheptadecanoyl-CoA + AMP + Diphosphate in the cytosol. fatty-acid--CoA ligase (ANTEISO17) (EC 6.2.1.3), encoded by A1S1_RS14480 or WP_032149649.1. MetaNetX MNXR27605.
- ATP + CoA + Fatty acid (Iso-C14:0) ⇌ AMP + fa1coa,Iso-C14:0 CoA Isotetradecanoyl-CoA + Diphosphate in the cytosol. fatty-acid--CoA ligase (ISO14) (EC 6.2.1.3), encoded by WP_032149649.1 or A1S1_RS14480. MetaNetX MNXR27601.
- ATP + CoA + Fatty acid (Iso-C15:0) ⇌ AMP + fa3coa,Iso-C15:0 CoA Isopentadecanoyl-CoA + Diphosphate in the cytosol. fatty-acid--CoA ligase (ISO15) (EC 6.2.1.3), encoded by WP_032149649.1 or A1S1_RS14480. MetaNetX MNXR27603.
- ATP + CoA + Fatty acid (iso-C16:0) ⇌ AMP + fa6coa,Iso-C16:0 CoA Isohexadecanoyl-CoA + Diphosphate in the cytosol. fatty-acid--CoA ligase (ISO16) (EC 6.2.1.3), encoded by WP_032149649.1 or A1S1_RS14480. MetaNetX MNXR27604.
- ATP + CoA + Fatty acid (Iso-C17:0) ⇌ AMP + fa11coa, Iso-C17:0 CoA Isoheptadecanoyl-CoA + Diphosphate in the cytosol. fatty-acid--CoA ligase (ISO17) (EC 6.2.1.3), encoded by A1S1_RS14480 or WP_032149649.1. MetaNetX MNXR27606.
- Acetoacetyl-CoA + H+ + NADH ⇌ (S)-3-hydroxybutanoyl-CoA(4-) + NAD+ in the cytosol. 3-hydroxyacyl-CoA dehydrogenase (acetoacetyl-CoA) (EC 1.1.1.35), encoded by ((A1S1_RS11585 or A1S1_RS03775) and unknown gene) or (A1S1_RS03775 or A1S1_RS11585). MetaNetX MNXR2899.
- 3-Oxohexanoyl-CoA + H+ + NADH ⇌ (S)-3-Hydroxyhexanoyl-CoA + NAD+ in the cytosol. 3-hydroxyacyl-CoA dehydrogenase (3-oxohexanoyl-CoA) (EC 1.1.1.35), encoded by ((A1S1_RS03775 or A1S1_RS11585) and unknown gene) or (A1S1_RS11585 or A1S1_RS03775). MetaNetX MNXR2901.
- 3-Oxooctanoyl-CoA + H+ + NADH ⇌ (S)-3-Hydroxyoctanoyl-CoA + NAD+ in the cytosol. 3-hydroxyacyl-CoA dehydrogenase (3-oxooctanoyl-CoA) (EC 1.1.1.35), encoded by ((A1S1_RS03775 or A1S1_RS11585) and unknown gene) or (A1S1_RS11585 or A1S1_RS03775). MetaNetX MNXR2902.
- (S)-3-Hydroxyoctanoyl-CoA ⇌ H2O + trans-Oct-2-enoyl-CoA in the cytosol. 3-hydroxyacyl-CoA dehydratase (3-hydroxyoctanoyl-CoA) (EC 4.2.1.17), encoded by A1S1_RS03775 or A1S1_RS11585. MetaNetX MNXR1867.
- 3-Oxodecanoyl-CoA + H+ + NADH ⇌ (S)-3-Hydroxydecanoyl-CoA + NAD+ in the cytosol. 3-hydroxyacyl-CoA dehydrogenase (3-oxodecanoyl-CoA) (EC 1.1.1.35), encoded by (unknown gene and (A1S1_RS11585 or A1S1_RS03775)) or (A1S1_RS11585 or A1S1_RS03775). MetaNetX MNXR2903.
- (S)-3-Hydroxydecanoyl-CoA ⇌ trans-Dec-2-enoyl-CoA + H2O in the cytosol. 3-hydroxyacyl-CoA dehydratase (3-hydroxydecanoyl-CoA) (EC 4.2.1.17), encoded by A1S1_RS03775 or A1S1_RS11585. MetaNetX MNXR1868.
- 3-Oxododecanoyl-CoA + H+ + NADH ⇌ (S)-3-Hydroxydodecanoyl-CoA + NAD+ in the cytosol. 3-hydroxyacyl-CoA dehydrogenase (3-oxododecanoyl-CoA) (EC 1.1.1.35), encoded by (unknown gene and (A1S1_RS03775 or A1S1_RS11585)) or (A1S1_RS03775 or A1S1_RS11585). MetaNetX MNXR2904.
- (S)-3-Hydroxydodecanoyl-CoA ⇌ trans-Dodec-2-enoyl-CoA + H2O in the cytosol. 3-hydroxyacyl-CoA dehydratase (3-hydroxydodecanoyl-CoA) (EC 4.2.1.17), encoded by A1S1_RS03775 or A1S1_RS11585. MetaNetX MNXR1869.
- 3-Oxotetradecanoyl-CoA + H+ + NADH ⇌ (S)-3-Hydroxytetradecanoyl-CoA + NAD+ in the cytosol. 3-hydroxyacyl-CoA dehydrogenase (3-oxotetradecanoyl-CoA) (EC 1.1.1.35), encoded by (unknown gene and (A1S1_RS03775 or A1S1_RS11585)) or (A1S1_RS11585 or A1S1_RS03775). MetaNetX MNXR2905.
- (S)-3-Hydroxytetradecanoyl-CoA ⇌ H2O + trans-Tetradec-2-enoyl-CoA in the cytosol. 3-hydroxyacyl-CoA dehydratase (3-hydroxytetradecanoyl-CoA) (EC 4.2.1.17), encoded by A1S1_RS11585 or A1S1_RS03775. MetaNetX MNXR1870.
- 3-oxopalmitoyl-CoA(4-) + H+ + NADH ⇌ (S)-3-Hydroxyhexadecanoyl-CoA + NAD+ in the cytosol. 3-hydroxyacyl-CoA dehydrogenase (3-oxohexadecanoyl-CoA) (EC 1.1.1.35), encoded by ((A1S1_RS11585 or A1S1_RS03775) and unknown gene) or (A1S1_RS11585 or A1S1_RS03775). MetaNetX MNXR2906.
- (S)-3-Hydroxyhexadecanoyl-CoA ⇌ H2O + trans-Hexadec-2-enoyl-CoA in the cytosol. 3-hydroxyacyl-CoA dehydratase (3-hydroxyhexadecanoyl-CoA) (EC 4.2.1.17), encoded by A1S1_RS03775 or A1S1_RS11585. MetaNetX MNXR1871.
- (3S)-3-Hydroxyadipyl-CoA + NAD+ → H+ + NADH + 3-Oxoadipyl-CoA in the cytosol. 3-hydroxyadipyl-CoA dehydrogenase (NADH) (EC 1.1.1.35), encoded by (unknown gene and (A1S1_RS11585 or A1S1_RS03775)) or (A1S1_RS03775 or A1S1_RS11585). MetaNetX MNXR60328.
- docosanoylcoa + H2O ⇌ CoA + Behenic acid + H+ in the cytosol. Palmitoyl Coenzyme A Hydrolase, encoded by A1S1_RS21365 or A1S1_RS12495. MetaNetX MNXR103463.
- H2O + tetracosanoyl-CoA (n-C24:0CoA) ⇌ CoA + H+ + lignocerate in the cytosol. Palmitoyl Coenzyme A Hydrolase (EC 3.1.2.2), encoded by A1S1_RS12495 or A1S1_RS21365.
- H2O + nervonyl coenzyme A ⇌ CoA + H+ + nervonate in the cytosol. RE3237, encoded by A1S1_RS21365 or A1S1_RS12495. MetaNetX MNXR103843.
- 11-cis-eicosenoyl-CoA + H2O ⇌ Eicosenoic acid + CoA + H+ in the cytosol. RE3238, encoded by A1S1_RS12495 or A1S1_RS21365. MetaNetX MNXR103844.
- cis-13-docosenoyl-CoA + H2O ⇌ CoA + docosenoic acid (C22:1) + H+ in the cytosol. RE3239, encoded by A1S1_RS12495 or A1S1_RS21365. MetaNetX MNXR103845.